A KEGG organism pathway
Organism: Xanthomonas sp. GW (Prokaryotes > Bacteria > other Gammaproteobacteria > Xanthomonas)
Derived from the reference map by orthology, which does not show that the pathway is active here.

Reaction sequence 1 (genes listed for only part of it)
(1) Sulfur-carrier protein => Adenylyl-[sulfur-carrier protein]. Reaction R07459. No gene is listed for this step.
(2) Adenylyl-[sulfur-carrier protein] => Thiocarboxy-[sulfur-carrier protein]. Reaction R07461. No gene is listed for this step.
(3) New starting compound: L-Tyrosine => Iminoglycine. Reaction R10246. No gene is listed for this step.
(4) 1-Deoxy-D-xylulose 5-phosphate + Iminoglycine + Thiocarboxy-[sulfur-carrier protein] => 2-[(2R,5Z)-2-Carboxy-4-methylthiazol-5(2H)-ylidene]ethyl phosphate. 1-Deoxy-D-xylulose 5-phosphate + Iminoglycine + Thiocarboxy-[sulfur-carrier protein] <=> 2-[(2R,5Z)-2-Carboxy-4-methylthiazol-5(2H)-ylidene]ethyl phosphate + Sulfur-carrier protein + 2 H2O (R10247, EC 2.8.1.10). Catalysed by thiazole synthase: HEP73_01072.
(5) 2-[(2R,5Z)-2-Carboxy-4-methylthiazol-5(2H)-ylidene]ethyl phosphate => 2-(2-Carboxy-4-methylthiazol-5-yl)ethyl phosphate. Reaction R09977. No gene is listed for this step.
(6) New starting compound: Aminoimidazole ribotide => 4-Amino-2-methyl-5-(phosphooxymethyl)pyrimidine. Aminoimidazole ribotide + S-Adenosyl-L-methionine <=> 4-Amino-2-methyl-5-(phosphooxymethyl)pyrimidine + 5'-Deoxyadenosine + L-Methionine + Formate + CO (R03472, EC 4.1.99.17). Catalysed by phosphomethylpyrimidine synthase: thiC (HEP73_00910).
(7) 4-Amino-2-methyl-5-(phosphooxymethyl)pyrimidine => 4-Amino-5-hydroxymethyl-2-methylpyrimidine diphosphate. ATP + 4-Amino-2-methyl-5-(phosphooxymethyl)pyrimidine <=> ADP + 4-Amino-5-hydroxymethyl-2-methylpyrimidine diphosphate (R04509, EC 2.7.4.7). Catalysed by hydroxymethylpyrimidine/phosphomethylpyrimidine kinase: HEP73_02499.
(8) 4-Amino-5-hydroxymethyl-2-methylpyrimidine diphosphate + 2-(2-Carboxy-4-methylthiazol-5-yl)ethyl phosphate => Thiamin monophosphate. 4-Amino-5-hydroxymethyl-2-methylpyrimidine diphosphate + 2-(2-Carboxy-4-methylthiazol-5-yl)ethyl phosphate <=> Thiamin monophosphate + Diphosphate + CO2 (R10712, EC 2.5.1.3). Catalysed by thiamine-phosphate pyrophosphorylase: HEP73_00943.
(9) Thiamin monophosphate => Thiamin diphosphate. ATP + Thiamin monophosphate <=> ADP + Thiamin diphosphate (R00617, EC 2.7.4.16). Catalysed by thiamine-monophosphate kinase: HEP73_03573.

Reaction sequence 2 (genes listed for only part of it)
(1) 5-(2-Hydroxyethyl)-4-methylthiazole => 4-Methyl-5-(2-phosphooxyethyl)thiazole. Reaction R04448. No gene is listed for this step.
(2) New starting compound: 4-Amino-5-hydroxymethyl-2-methylpyrimidine => 4-Amino-2-methyl-5-(phosphooxymethyl)pyrimidine. ATP + 4-Amino-5-hydroxymethyl-2-methylpyrimidine <=> ADP + 4-Amino-2-methyl-5-(phosphooxymethyl)pyrimidine (R03471, EC 2.7.1.49). Catalysed by hydroxymethylpyrimidine/phosphomethylpyrimidine kinase: HEP73_02499.
(3) 4-Amino-2-methyl-5-(phosphooxymethyl)pyrimidine => 4-Amino-5-hydroxymethyl-2-methylpyrimidine diphosphate. Reaction R04509 (HEP73_02499), as in step 7 of reaction sequence 1.
(4) 4-Amino-5-hydroxymethyl-2-methylpyrimidine diphosphate + 4-Methyl-5-(2-phosphooxyethyl)thiazole => Thiamin monophosphate. 4-Amino-5-hydroxymethyl-2-methylpyrimidine diphosphate + 4-Methyl-5-(2-phosphooxyethyl)thiazole <=> Diphosphate + Thiamin monophosphate (R03223, EC 2.5.1.3). Catalysed by thiamine-phosphate pyrophosphorylase: HEP73_00943.

Further reactions
- Thiamin monophosphate => Thiamine. Thiamin monophosphate + H2O <=> Thiamine + Orthophosphate (R02135, EC 3.1.3.1). Catalysed by alkaline phosphatase: HEP73_02849.
- Thiamin diphosphate => Thiamin triphosphate. Thiamin diphosphate + ADP <=> Thiamin triphosphate + AMP (R11319, EC 2.7.4.3). Catalysed by adenylate kinase: HEP73_00923.
- D-Glyceraldehyde 3-phosphate + Pyruvate => 1-Deoxy-D-xylulose 5-phosphate. Pyruvate + D-Glyceraldehyde 3-phosphate <=> 1-Deoxy-D-xylulose 5-phosphate + CO2 (R05636, EC 2.2.1.7). Catalysed by 1-deoxy-D-xylulose-5-phosphate synthase: HEP73_01783.

Other genes on the map
- HEP73_00865: ribosome small subunit-dependent GTPase

Name of this pathway: Thiamine metabolism - Xanthomonas sp. GW
KEGG pathway xag00730
Class: Metabolism > Metabolism of cofactors and vitamins
